AGORA2 Escherichia coli O104 H4 str 11 02281: Fluorobenzoate degradation
Organism: Escherichia coli O104 H4 str 11 02281
3 reactions and 1 gene.

- 3-Fluorocyclohexadiene-cis,cis-1,2-diol-1-carboxylate + NAD+ => 3-Fluorocatechol + CO2 + NADH in the cytosol. 3-fluorocyclohexadiene-cis,cis-1,2-diol-1-carboxylate:NAD+oxidoreductase (decarboxylating), encoded by WP_000347664.1.
- 4-Fluorocyclohexadiene-cis,cis-1,2-diol-1-carboxylate + NAD+ <=> 4-Fluorocatechol + CO2 + NADH in the cytosol. 4-fluorocyclohexadiene-cis,cis-1,2-diol-1-carboxylate:NAD+oxidoreductase (decarboxylating), encoded by WP_000347664.1.
- 5-Fluorocyclohexadiene-cis,cis-1,2-diol-1-carboxylate + NAD+ <=> 4-Fluorocatechol + CO2 + NADH in the cytosol. 5-Fluorocyclohexadiene-cis,cis-1,2-diol-1-carboxylate:NAD+oxidoreductase (decarboxylating), encoded by WP_000347664.1.